Phospholipid Biosynthesis CL(i-19:0/10:0(3-OH)/10:0/10:0) (SMP0122197, PW123505)

Organism: Pseudomonas aeruginosa
Category: Metabolic
Propagated by homology from PW001996

Description:
Phospholipids are membrane components in P. aeruginosa. All phospholipids contain sn-glycerol-3-phosphate esterified with fatty acids at the sn-1 and sn-2 positions. The reaction starts from a glycerone phosphate (dihydroxyacetone phosphate) produced in glycolysis. The glycerone phosphate is transformed into an sn-glycerol 3-phosphate (glycerol 3 phosphate) by NADPH-driven glycerol-3-phosphate dehydrogenase. sn-Glycerol 3-phosphate is transformed to a 1-acyl-sn-glycerol 3-phosphate (lysophosphatidic acid). This can be achieved by an sn-glycerol-3-phosphate acyltransferase that interacts either with a long-chain acyl-CoA or with an acyl-[acp]. The 1-acyl-sn-glycerol 3-phosphate is transformed into a 1,2-diacyl-sn-glycerol 3-phosphate (phosphatidic acid) through a 1-acylglycerol-3-phosphate O-acyltransferase. This compound is then converted into a CPD-diacylglycerol through a CTP phosphatidate cytididyltransferase. CPD-diacylglycerol can be transformed either into an L-1-phosphatidylserine or an L-1-phosphatidylglycerol-phosphate through a phosphatidylserine synthase or a phosphatidylglycerophosphate synthase, respectively. The L-1-phosphatidylserine transforms into L-1-phosphatidylethanolamine through a phosphatidylserine decarboxylase. On the other hand, L-1-phosphatidylglycerol-phosphate gets transformed into an L-1-phosphatidyl-glycerol through a phosphatidylglycerophosphatase. These 2 products combine to produce a cardiolipin and an ethanolamine. The L-1 phosphatidyl-glycerol can also interact with cardiolipin synthase resulting in a glycerol and a cardiolipin.

Reactions and transport:
1. Dihydroxyacetone phosphate + Hydrogen Ion + NADPH => NADP + Glycerol 3-phosphate; catalyst: glycerol-3-phosphate dehydrogenase (aerobic); EC 1.1.1.94
2. acyl-[acp] + Glycerol 3-phosphate => a holo-[acyl-carrier protein] + LPA(i-19:0/0:0); catalyst: Glycerol-3-phosphate acyltransferase (plsB); EC 2.3.1.15
3. LPA(i-19:0/0:0) + acyl-[acp] => PA(i-19:0/10:0(3-OH)) + a holo-[acyl-carrier protein]; EC 2.3.1.51
4. PA(i-19:0/10:0(3-OH)) + Cytidine triphosphate + Hydrogen Ion => CDP-DG(i-19:0/10:0(3-OH)) + Pyrophosphate
5. CDP-DG(i-19:0/10:0(3-OH)) + L-Serine => Cytidine monophosphate + PS(i-19:0/10:0(3-OH)) + Hydrogen Ion
6. PS(i-19:0/10:0(3-OH)) + Hydrogen Ion => PE(i-19:0/10:0(3-OH)) + Carbon dioxide; catalyst: Phosphatidylserine decarboxylase proenzyme (psd)
7. 3-Hydroxydecanoyl-CoA + LPA(i-19:0/0:0) => Coenzyme A + PA(i-19:0/10:0(3-OH))
8. Isononadecanoyl-CoA + Glycerol 3-phosphate => Coenzyme A + LPA(i-19:0/0:0); catalyst: Glycerol-3-phosphate acyltransferase (plsB)
9. CDP-DG(10:0/10:0) + Glycerol 3-phosphate => Cytidine monophosphate + PGP(10:0/10:0) + Hydrogen Ion; EC 2.7.8.5
10. PGP(10:0/10:0) + Water => PG(10:0/10:0) + Phosphate; catalyst: phosphatidylglycerophosphatase
11. PG(10:0/10:0) + PG(i-19:0/10:0(3-OH)) => Glycerol + CL(i-19:0/10:0(3-OH)/10:0/10:0); catalyst: cardiolipin synthase (clsA); EC 2.7.8.-
12. PG(10:0/10:0) + PE(i-19:0/10:0(3-OH)) => Ethanolamine + CL(i-19:0/10:0(3-OH)/10:0/10:0)

Linked pathways:
Glycolysis and Pyruvate Dehydrogenase (SMP0000807) via Dihydroxyacetone phosphate

Proteins:
Cardiolipin synthase A (clsA, B7V5T6); acyl-[acp]; Phosphatidylserine decarboxylase proenzyme (psd, A6VD70); Glycerol-3-phosphate acyltransferase (plsB, B7V2U0)

Metabolites:
3-Hydroxydecanoyl-CoA; CDP-DG(10:0/10:0); CDP-DG(i-19:0/10:0(3-OH)); CL(i-19:0/10:0(3-OH)/10:0/10:0); Carbon dioxide; Coenzyme A; Cytidine monophosphate; Cytidine triphosphate; Dihydroxyacetone phosphate; Ethanolamine; Glycerol; Glycerol 3-phosphate; Hydrogen Ion; Isononadecanoyl-CoA; L-Serine; LPA(i-19:0/0:0); NADP; NADPH; PA(i-19:0/10:0(3-OH)); PE(i-19:0/10:0(3-OH)); PG(10:0/10:0); PG(i-19:0/10:0(3-OH)); PGP(10:0/10:0); PS(i-19:0/10:0(3-OH)); Phosphate; Pyrophosphate; Water; a holo-[acyl-carrier protein]